AGORA2 Escherichia coli P0304777 10: Alanine and aspartate metabolism
Organism: Escherichia coli P0304777 10
10 reactions and 13 genes.

1. Alanine Racemase, EC 5.1.1.1
   L-alanine <=> D-alanine  (cytosol)
   Genes: 1116171.3.1621.peg or 1116171.3.4758.peg

2. D-alanine--D-alanine ligase (EC 6.3.2.4)
   2 D-alanine + ATP => ADP + D-Alanyl-D-alanine + H+ + phosphate  (cytosol)

3. D-Amino acid dehydrogenase, EC 1.4.99.1
   D-alanine + FAD + H2O => FADH2 + Ammonium + Pyruvate  (cytosol)
   Genes: ECP030477710_RS08205

4. Argininosuccinate Lyase, EC 4.3.2.1
   N(omega)-(L-Arginino)succinate <=> L-arginine + Fumarate  (cytosol)
   Genes: 1116171.3.1584_25.peg or 1116171.3.4658_26.peg

5. Argininosuccinate Synthase, EC 6.3.4.5
   L-aspartate + ATP + L-citrulline => AMP + N(omega)-(L-Arginino)succinate + H+ + Diphosphate  (cytosol)
   Genes: 1116171.3.3862_23.peg

6. Asparagine Synthase (Glutamine-Hydrolysing), EC 6.3.5.4
   L-aspartate + ATP + L-glutamine + H2O => AMP + L-asparagine + L-glutamate + H+ + Diphosphate  (cytosol)
   Genes: 1116171.3.1054_11.peg

7. L-Asparagine Amidohydrolase / Cyanoamino Acid Metabolism / Nitrogen Metabolism Ec:3.5.1.1 Ec:3.5.1.38
   L-asparagine + H2O => L-aspartate + Ammonium  (cytosol)
   Genes: 1116171.3.2286_16.peg or 1116171.3.3589_15.peg

8. asparagine synthetase, EC 6.3.1.1
   L-aspartate + ATP + Ammonium => AMP + L-asparagine + H+ + Diphosphate  (cytosol)
   Genes: 1116171.3.4443.peg

9. L-aspartase, EC 4.3.1.1
   L-aspartate => Fumarate + Ammonium  (cytosol)
   Genes: ECP030477710_RS24415

10. Aspartate Transaminase, EC 2.6.1.1
   2-Oxoglutarate + L-aspartate <=> L-glutamate + Oxaloacetate  (cytosol)
   Genes: 1116171.3.1370.peg or 1116171.3.5054.peg